Methionine Metabolism in an organism or community that the file does not name
Subsystem of SRR9220699.asm1 (Gibbons-Lab/2021_microbiome_course_data), a genome-scale metabolic model of an organism or community that the file does not name. It holds 24 reactions and 19 genes.
The model file names no subsystems; reactions are grouped by the subsystem or pathway that their identifiers have in BiGG, VMH, KEGG or MetaCyc, so a group may be only a fragment of its pathway.

1. Acireductone dioxygenase (ARD_1), EC 1.13.11.54
   1,2-Dihydroxy-5-(methylthio)pent-1-en-3-one + O2 → 4-Methylthio-2-oxobutanoate + Formate + H+  (cytosol)

2. Methionine transaminase (ARAT), EC 2.6.1.5, 2.6.1.57
   4-Methylthio-2-oxobutanoate + L-Glutamate ⇌ 2-Oxoglutarate + H+ + L-Methionine  (cytosol)
   Genes: k141_50_95

3. Methionine adenosyltransferase (METAT), EC 2.5.1.6
   ATP + H2O + L-Methionine → S-Adenosyl-L-methionine + Phosphate + Diphosphate  (cytosol)
   Genes: k141_41_5 or (k141_41_5 and k141_61_179)

4. Cytosine 5 methyltransferase (CYTOM), EC 2.1.1.37
   S-Adenosyl-L-methionine + Cytosine ⇌ 5-Methylcytosine + S-Adenosyl-L-homocysteine + H+  (cytosol)
   Genes: k141_18_3

5. S-adenosylhomocysteine nucleosidase (AHCYSNS), EC 3.2.2.9
   S-Adenosyl-L-homocysteine + H2O → Adenine + S-Ribosyl-L-homocysteine  (cytosol)
   Genes: k141_106_93

6. S-ribosylhomocysteine cleavage enzyme (RHCCE), EC 4.4.1.21
   S-Ribosyl-L-homocysteine → 4,5-dihydroxy-2,3-pentanedione + L-Homocysteine  (cytosol)
   Genes: k141_50_113

7. Adenosylhomocysteinase (AHCi), EC 3.3.1.1
   S-Adenosyl-L-homocysteine + H2O ⇌ Adenosine + L-Homocysteine  (cytosol)
   Genes: k141_106_93

8. Cystathionine beta synthase (CYSTS), EC 4.2.1.22
   L-Homocysteine + L-Serine → L-Cystathionine + H2O  (cytosol)
   Genes: k141_50_111

9. Cystathionine g lyase (CYSTGL), EC 4.4.1.1
   L-Cystathionine + H2O → 2-Oxobutanoate + L-Cysteine + Ammonium  (cytosol)
   Genes: k141_50_112

10. Metb1 (rev) (METB1), EC 2.5.1.48
   O Acetyl L homoserine + L-Cysteine ⇌ Acetate + L-Cystathionine + H+  (cytosol)
   Genes: k141_50_112

11. Cystathionine b-lyase (CYSTL), EC 4.4.1.8
   L-Cystathionine + H2O → L-Homocysteine + Ammonium + Pyruvate  (cytosol)
   Genes: k141_18_10 or k141_29_12 or k141_50_112

12. Homocysteine S-methyltransferase (HCYSMT), EC 2.1.1.10
   S-Adenosyl-L-methionine + L-Homocysteine → S-Adenosyl-L-homocysteine + H+ + L-Methionine  (cytosol)
   Genes: k141_61_222

13. Methionine g lyase (METGL), EC 4.4.1.11
   H2O + L-Methionine → 2-Oxobutanoate + Methanethiol + Ammonium  (cytosol)
   Genes: k141_50_112

14. O acetylhomoserine  thiol  lyase (AHSERL), EC 2.5.1.49
   O Acetyl L homoserine + Methanethiol → Acetate + H+ + L-Methionine  (cytosol)
   Genes: k141_84_3

15. MS_1
   L-Homocysteine + 5 Methyltetrahydropteroyltri L glutamate C25H36N8O12 ⇌ Tetrahydropteroyltri L glutamate C24H34N8O12 + L-Methionine  (cytosol)
   Genes: k141_102_24

16. O succinylhomoserine lyase  H2S (SHSL2), EC 2.5.1.-, 2.5.1.48
   Hydrogen sulfide + O-Succinyl-L-homoserine ⇌ L-Homocysteine + Succinate + H+  (cytosol)
   Genes: k141_50_112

17. O-succinylhomoserine lyase (H2S) (SHSL2r), EC 2.5.1.-, 2.5.1.48
   Hydrogen sulfide + O-Succinyl-L-homoserine ⇌ H+ + L-Homocysteine + Succinate  (cytosol)
   Genes: k141_50_112

18. Methionine synthase (METS), EC 2.1.1.13
   5-Methyltetrahydrofolate + L-Homocysteine → H+ + L-Methionine + 5,6,7,8-Tetrahydrofolate  (cytosol)

19. O-succinylhomoserine lyase (L-cysteine) (SHSL1), EC 2.5.1.48
   L-Cysteine + O-Succinyl-L-homoserine → L-Cystathionine + H+ + Succinate  (cytosol)
   Genes: k141_50_112

20. L-methionine-S-oxide reductase (METSOXR1), EC 1.8.4.13, 1.8.4.14
   L-Methionine Sulfoxide + Reduced thioredoxin → H2O + L-Methionine + Oxidized thioredoxin  (cytosol)
   Genes: k141_101_20 or k141_112_98 or k141_14_48 or k141_51_42 or k141_66_33 or k141_74_21 or (k141_101_20 and k141_74_21) or (k141_51_42 and k141_74_21) or (k141_66_33 and k141_74_21)

21. L-methionine-R-sulfoxide reductase (METSOXR2), EC 1.8.4.14
   L-methionine-R-sulfoxide + Reduced thioredoxin → H2O + L-Methionine + Oxidized thioredoxin  (cytosol)
   Genes: k141_101_20 or k141_112_98 or k141_66_33 or k141_74_21 or (k141_101_20 and k141_74_21) or (k141_112_98 and k141_74_21) or (k141_66_33 and k141_74_21)

22. O succinylhomoserine lyase  elimination   reversible (SHSL4r), EC 2.5.1.48, 4.2.99.9
   H2O + O-Succinyl-L-homoserine → 2-Oxobutanoate + H+ + Ammonium + Succinate  (cytosol)
   Genes: k141_50_112

23. Homoserine O trans acetylase (HSERTA), EC 2.3.1.31
   Acetyl-CoA + L-Homoserine → O Acetyl L homoserine + CoA  (cytosol)

24. O acetylhomoserine  thiol  lyase (AHSERL2), EC 2.5.1.49
   O Acetyl L homoserine + Hydrogen sulfide → Acetate + H+ + L-Homocysteine  (cytosol)
   Genes: k141_50_112

Genes: k141_106_93, k141_84_3, k141_50_112, k141_50_95, k141_18_10, k141_29_12, k141_50_111, k141_18_3, k141_61_222, k141_41_5, k141_61_179, k141_101_20, k141_112_98, k141_14_48, k141_51_42, k141_66_33, k141_74_21, k141_102_24, k141_50_113